# Cardiolipin Biosynthesis CL(10:0/a-13:0/15:0/22:0) (SMP0179193)

Organism: Homo sapiens
Category: Metabolic

## Summary
Cardiolipin (CL) is an important component of the inner mitochondrial membrane where it constitutes about 20% of the total lipid composition. It is essential for the optimal function of numerous enzymes that are involved in mitochondrial energy metabolism (Wikipedia). Cardiolipin biosynthesis occurs mainly in the mitochondria, but there also exists an alternative synthesis route for CDP-diacylglycerol that takes place in the endoplasmic reticulum. This second route may supplement this pathway. All membrane-localized enzymes are coloured dark green in the image. First, dihydroxyacetone phosphate (or glycerone phosphate) from glycolysis is used by the cytosolic enzyme glycerol-3-phosphate dehydrogenase [NAD(+)] to synthesize sn-glycerol 3-phosphate. Second, the mitochondrial outer membrane enzyme glycerol-3-phosphate acyltransferase esterifies an acyl-group to the sn-1 position of sn-glycerol 3-phosphate to form 1-acyl-sn-glycerol 3-phosphate (lysophosphatidic acid or LPA). Third, the enzyme 1-acyl-sn-glycerol-3-phosphate acyltransferase converts LPA into phosphatidic acid (PA or 1,2-diacyl-sn-glycerol 3-phosphate) by esterifying an acyl-group to the sn-2 position of the glycerol backbone. PA is then transferred to the inner mitochondrial membrane to continue cardiolipin synthesis. Fourth, magnesium-dependent phosphatidate cytidylyltransferase catalyzes the conversion of PA into CDP-diacylglycerol. Fifth, CDP-diacylglycerol--glycerol-3-phosphate 3-phosphatidyltransferase synthesizes phosphatidylglycerophosphate (PGP). Sixth, phosphatidylglycerophosphatase and protein-tyrosine phosphatase dephosphorylates PGP to form phosphatidylglycerol (PG). Last, cardiolipin synthase catalyzes the synthesis of cardiolipin by transferring a phosphatidyl group from a second CDP-diacylglycerol to PG. It requires a divalent metal cation cofactor.

## Reactions among these elements
1. Dihydroxyacetone phosphate + NADH => Glycerol 3-phosphate + NAD; catalysed by Glycerol-3-phosphate dehydrogenase [NAD(+)], cytoplasmic (GPD1)
2. Decanoyl-CoA + Glycerol 3-phosphate => Coenzyme A + LysoPA(10:0/0:0); catalysed by Glycerol-3-phosphate acyltransferase (GPAM), glycerol-3-phosphate acyltransferase
3. LysoPA(10:0/0:0) + Anteisotridecanoyl-CoA => Coenzyme A + PA(10:0/a-13:0); catalysed by 1-Acyl-sn-glycerol-3-phosphate acyltransferase epsilon

## Proteins
Glycerol-3-phosphate dehydrogenase [NAD(+)], cytoplasmic (GPD1, P21695); 1-Acyl-sn-glycerol-3-phosphate acyltransferase epsilon (AGPAT5, Q9NUQ2); Phosphatidate cytidylyltransferase 2 (CDS2, O95674); CDP-diacylglycerol--glycerol-3-phosphate 3-phosphatidyltransferase, mitochondrial (PGS1, Q32NB8); Phosphatidylglycerophosphatase and protein-tyrosine phosphatase 1 (PTPMT1, Q8WUK0); Cardiolipin synthase (CRLS1, Q9UJA2); Glycerol-3-phosphate acyltransferase

## Genes in the diagram
GPAM

## Metabolites
Anteisotridecanoyl-CoA; CDP-DG(15:0/22:0); Coenzyme A; Cytidine monophosphate; Cytidine triphosphate; Decanoyl-CoA; Dihydroxyacetone phosphate; Glycerol 3-phosphate; Hydrogen Ion; LysoPA(10:0/0:0); NAD; NADH; PA(10:0/a-13:0); PG(16:0/16:0); Phosphate; Pyrophosphate; Water

## References
PMID 16678169, PMID 21173190, PMID 22409430, PMID 18238778, PMID 24549054, PMID 7772607, PMID 14702039, PMID 17974005